A KEGG organism pathway
Organism: Corynebacterium glutamicum B253 (Prokaryotes > Bacteria > Actinomycetota > Corynebacterium)
Derived from the reference map by orthology, which does not show that the pathway is active here.

[Reaction sequence 1 (genes listed for only part of it)]
Step 1: D-Glucose 1-phosphate => ADP-glucose. ATP + D-Glucose 1-phosphate <=> Diphosphate + ADP-glucose (R00948, EC 2.7.7.27). Catalysed by glucose-1-phosphate adenylyltransferase: SB89_05820.
Step 2: ADP-glucose => Amylose. Reaction R02421. No gene is listed for this step.
Step 3: Amylose <=> Starch (R02110, EC 2.4.1.18). Catalysed by 1,4-alpha-glucan branching enzyme: SB89_06365.
Step 4: Starch => Maltodextrin. Starch + n H2O <=> (n+1) Maltodextrin (R11261, EC 3.2.1.68). Catalysed by isoamylase: SB89_09640.
Step 5: Maltodextrin <=> 1-alpha-D-[(1->4)-alpha-D-Glucosyl](n-1)-alpha-D-glucopyranoside (R01824, EC 5.4.99.15). Catalysed by (1->4)-alpha-D-glucan 1-alpha-D-glucosylmutase: SB89_09695.
Step 6: 1-alpha-D-[(1->4)-alpha-D-Glucosyl](n-1)-alpha-D-glucopyranoside => alpha,alpha-Trehalose. 1-alpha-D-[(1->4)-alpha-D-Glucosyl](n-1)-alpha-D-glucopyranoside + H2O <=> alpha,alpha-Trehalose + Maltodextrin (R11256, EC 3.2.1.141). Catalysed by maltooligosyltrehalose trehalohydrolase: SB89_09725.

[Reaction sequence 2]
Step 1: Starch => D-Glucose 1-phosphate. Starch + Orthophosphate <=> Amylose + D-Glucose 1-phosphate (R02111, EC 2.4.1.1). Catalysed by glycogen phosphorylase: SB89_06765; 4-alpha-glucanotransferase: SB89_10650.
Step 2: D-Glucose 1-phosphate <=> D-Glucose 6-phosphate (R08639, EC 5.4.2.2). Catalysed by phosphoglucomutase: SB89_11920.

[Further reactions]
D-Glucose 1-phosphate => UDP-glucose. UTP + D-Glucose 1-phosphate <=> Diphosphate + UDP-glucose (R00289, EC 2.7.7.9). Catalysed by UTP--glucose-1-phosphate uridylyltransferase: SB89_02080, SB89_04660.
D-Glucose => D-Glucose 6-phosphate. ATP + D-Glucose <=> ADP + D-Glucose 6-phosphate (R00299, EC 2.7.1.2). Catalysed by glucokinase: SB89_12475, SB89_10000.
D-Glucose 6-phosphate <=> D-Fructose 6-phosphate (R00771, EC 5.3.1.9). Catalysed by glucose-6-phosphate isomerase: SB89_04510.
UDP-glucose + D-Glucose 6-phosphate => alpha,alpha'-Trehalose 6-phosphate. UDP-glucose + alpha-D-Glucose 6-phosphate <=> UDP + alpha,alpha'-Trehalose 6-phosphate (R02737, EC 2.4.1.15). Catalysed by trehalose 6-phosphate synthase: SB89_12380.
alpha,alpha'-Trehalose 6-phosphate => alpha,alpha-Trehalose. alpha,alpha'-Trehalose 6-phosphate + H2O <=> alpha,alpha-Trehalose + Orthophosphate (R02778, EC 3.1.3.12). Catalysed by trehalose 6-phosphate phosphatase: SB89_12390.
D-Glucose 1-phosphate + ADP-glucose => alpha-Maltose 1-phosphate. ADP-glucose + D-Glucose 1-phosphate <=> ADP + alpha-Maltose 1-phosphate (R11530, EC 2.4.1.342). Catalysed by alpha-maltose-1-phosphate synthase: SB89_05815.
alpha-Maltose 1-phosphate => Amylose. alpha-Maltose 1-phosphate + Amylose(n) <=> Orthophosphate + Amylose(n+2) (R09994, EC 2.4.99.16). Catalysed by starch synthase (maltosyl-transferring): SB89_06370.
Cellobiose => D-Glucose. Cellobiose + H2O <=> 2 D-Glucose (R00306, EC 3.2.1.21). Catalysed by beta-glucosidase: SB89_01725.
Cellodextrin => Cellobiose + D-Glucose. Cellodextrin + (n-2) H2O <=> (n-2) D-Glucose + Cellobiose (R02887, EC 3.2.1.21). Catalysed by beta-glucosidase: SB89_01725.
Starch <=> Dextrin + Maltose (R02112, EC 3.2.1.1). Catalysed by maltose alpha-D-glucosyltransferase / alpha-amylase: SB89_10675.
Maltose <=> alpha,alpha-Trehalose (R01557, EC 5.4.99.16). Catalysed by maltose alpha-D-glucosyltransferase / alpha-amylase: SB89_10675.
Maltose => D-Glucose + Amylose. Amylose + n D-Glucose <=> n Maltose (R05196, EC 2.4.1.25). Catalysed by 4-alpha-glucanotransferase: SB89_10650.
Maltodextrin => Maltose. Maltodextrin + H2O <=> Maltose (R11262, EC 3.2.1.1). Catalysed by maltose alpha-D-glucosyltransferase / alpha-amylase: SB89_10675.
Sucrose => D-Glucose + D-Fructose. Sucrose + H2O <=> D-Fructose + D-Glucose (R00801, EC 3.2.1.26). Catalysed by beta-fructofuranosidase: SB89_05810, SB89_12455.
Sucrose => Sucrose 6-phosphate. Sucrose + Protein N(pi)-phospho-L-histidine <=> Sucrose 6-phosphate + Protein histidine (R00811, EC 2.7.1.211). Catalysed by sucrose PTS system EIIBCA or EIIBC component: SB89_12450.
Sucrose 6-phosphate => D-Fructose + D-Glucose 6-phosphate. Sucrose 6-phosphate + H2O <=> D-Fructose + D-Glucose 6-phosphate (R03921, EC 3.2.1.26). Catalysed by beta-fructofuranosidase: SB89_05810, SB89_12455.
beta-D-Glucoside => D-Glucose. beta-D-Glucoside + H2O <=> D-Glucose + ROH (R03527, EC 3.2.1.21). Catalysed by beta-glucosidase: SB89_01725.

Name of this pathway: Starch and sucrose metabolism - Corynebacterium glutamicum B253
KEGG pathway cgx00500
Class: Metabolism > Carbohydrate metabolism
